AGORA2 Helicobacter pylori GAM254Ai: Peptide metabolism
Organism: Helicobacter pylori GAM254Ai
18 reactions and 2 genes.
Reactions are grouped by the subsystem they have in other AGORA2 strains.

1. Hydrolysis of L-alanyl-L-aspartate, EC 3.4.11.23
   L-alanyl-L-aspartate + H2O ⇌ L-alanine + L-aspartate  (cytoplasm)
   Genes: HMPREF1415_RS07190 or HMPREF1415_RS04625
   MetaNetX MNXR63966

2. Hydrolysis of L-alanyl-L-glutamine, EC 3.4.11.23
   L-alanyl-L-glutamine + H2O ⇌ L-alanine + L-glutamine  (cytoplasm)
   Genes: HMPREF1415_RS07190 or HMPREF1415_RS04625
   MetaNetX MNXR63967

3. Hydrolysis of L-alanyl-L-glutamate, EC 3.4.11.23
   L-alanyl-L-glutamate + H2O ⇌ L-alanine + L-glutamate  (cytoplasm)
   Genes: HMPREF1415_RS07190 or HMPREF1415_RS04625
   MetaNetX MNXR46338

4. Hydrolysis of L-alanylglycine, EC 3.4.11.23
   L-alanylglycine + H2O ⇌ L-alanine + Glycine  (cytoplasm)
   Genes: HMPREF1415_RS07190 or HMPREF1415_RS04625
   MetaNetX MNXR63968

5. Hydrolysis of L-alanyl-L-histidine, EC 3.4.11.23
   L-alanyl-L-histidine + H2O ⇌ L-alanine + L-histidine  (cytoplasm)
   Genes: HMPREF1415_RS07190 or HMPREF1415_RS04625
   MetaNetX MNXR63969

6. Hydrolysis of L-alanyl-L-leucine, EC 3.4.11.23
   L-alanyl-L-leucine + H2O ⇌ L-alanine + L-leucine  (cytoplasm)
   Genes: HMPREF1415_RS07190 or HMPREF1415_RS04625
   MetaNetX MNXR14387

7. Hydrolysis of L-alanyl-L-threonine, EC 3.4.11.23
   L-alanyl-L-threonine + H2O ⇌ L-alanine + L-threonine  (cytoplasm)
   Genes: HMPREF1415_RS07190 or HMPREF1415_RS04625
   MetaNetX MNXR80879

8. Hydrolysis of L-methionyl-L-alanine, EC 3.4.11.23
   H2O + L-methionyl-L-alanine ⇌ L-alanine + L-methionine  (cytoplasm)
   Genes: HMPREF1415_RS07190 or HMPREF1415_RS04625
   MetaNetX MNXR80876

9. Hydrolysis of Glycyl-L-methionine, EC 3.4.11.23
   Glycyl-L-methionine + H2O ⇌ Glycine + L-methionine  (cytoplasm)
   Genes: HMPREF1415_RS07190 or HMPREF1415_RS04625
   MetaNetX MNXR63965

10. Hydrolysis of Glycyl-L-asparagine, EC 3.4.11.23
   Glycyl-L-asparagine + H2O ⇌ L-asparagine + Glycine  (cytoplasm)
   Genes: HMPREF1415_RS07190 or HMPREF1415_RS04625
   MetaNetX MNXR63971

11. Hydrolysis of Glycyl-L-aspartate, EC 3.4.11.23
   Glycyl-L-aspartate + H2O ⇌ L-aspartate + Glycine  (cytoplasm)
   Genes: HMPREF1415_RS07190 or HMPREF1415_RS04625
   MetaNetX MNXR63975

12. Hydrolysis of Glycyl-L-glutamine, EC 3.4.11.23
   Glycyl-L-glutamine + H2O ⇌ L-glutamine + Glycine  (cytoplasm)
   Genes: HMPREF1415_RS07190 or HMPREF1415_RS04625
   MetaNetX MNXR63972

13. Hydrolysis of Glycyl-L-glutamate, EC 3.4.11.23
   Glycyl-L-glutamate + H2O ⇌ L-glutamate + Glycine  (cytoplasm)
   Genes: HMPREF1415_RS07190 or HMPREF1415_RS04625
   MetaNetX MNXR63973

14. Hydrolysis of Glycylleucine, EC 3.4.11.2
   Glycylleucine + H2O ⇌ Glycine + L-leucine  (cytoplasm)
   Genes: HMPREF1415_RS07190 or HMPREF1415_RS04625
   MetaNetX MNXR100349

15. Hydrolysis of Glycylphenylalanine, EC 3.4.11.2
   Glycylphenylalanine + H2O ⇌ Glycine + L-phenylalanine  (cytoplasm)
   Genes: HMPREF1415_RS07190 or HMPREF1415_RS04625
   MetaNetX MNXR100357

16. Hydrolysis of Prolylglycine, EC 3.4.13.18
   Glycylproline + H2O ⇌ Glycine + L-proline  (cytoplasm)
   Genes: HMPREF1415_RS07190 or HMPREF1415_RS04625
   MetaNetX MNXR100360

17. Hydrolysis of Glycyl-L-tyrosine, EC 3.4.11.23
   Glycyl-L-tyrosine + H2O ⇌ Glycine + L-tyrosine  (cytoplasm)
   Genes: HMPREF1415_RS07190 or HMPREF1415_RS04625
   MetaNetX MNXR29607

18. Gly-Cys aminopeptidase
   Gly-Cys + H2O → L-cysteine + Glycine  (cytoplasm)
   Genes: HMPREF1415_RS07190 or HMPREF1415_RS04625
   MetaNetX MNXR29604

Genes: HMPREF1415_RS07190, HMPREF1415_RS04625